AGORA2 Streptococcus downei MFe28: Valine, leucine, and isoleucine metabolism
Organism: Streptococcus downei MFe28
21 reactions and 13 genes.

reaction | equation | compartment | EC | gene rule | PMID
(R)-2,3-Dihydroxy-3-methylpentanoate:NADP+ oxidoreductase | (R)-2,3-Dihydroxy-3-methylpentanoate + NADP+ <-> (R)-3-Hydroxy-3-methyl-2-oxopentanoate + H+ + NADPH | cytosol | 1.1.1.86 | Streptococcus_downei_MFe28__.RAST.CDS.585 | -
(S)-2-Aceto-2-hydroxybutanoate isomerase | (S)-2-Aceto-2-hydroxybutanoate <-> (R)-3-Hydroxy-3-methyl-2-oxopentanoate | cytosol | 1.1.1.86, 5.4.99.3 | Streptococcus_downei_MFe28__.RAST.CDS.585 | -
acyl-CoA dehydrogenase (Isobutiryl-CoA) | 2 isobutyryl-CoA(4-) + O2 -> 2 2-Methylprop-2-enoyl-CoA + 2 H2O | cytosol | 1.3.8.1 | Streptococcus_downei_MFe28__.RAST.CDS.290 | -
dihydroxy-acid dehydratase (2,3-dihydroxy-3-methylbutanoate) | (R)-2,3-Dihydroxy-3-methylbutanoate -> 3-methyl-2-oxobutanoate + H2O | cytosol | 4.2.1.9 | Streptococcus_downei_MFe28__.RAST.CDS.1813 | -
3-methyl-2-oxobutanoate synthase | 3-Carboxy-3-hydroxy-4-methylpentanoate + CoA + H+ <-> 3-methyl-2-oxobutanoate + Acetyl-CoA + H2O | cytosol | 2.3.3.13, 4.1.3.12 | Streptococcus_downei_MFe28__.RAST.CDS.1631 | -
Valine Transaminase | 2-Oxoglutarate + L-valine <-> 3-methyl-2-oxobutanoate + L-glutamate | cytosol | 2.6.1.42, 2.6.1.6 | Streptococcus_downei_MFe28__.RAST.CDS.1752 | -
Isoleucine Transaminase | 2-Oxoglutarate + L-isoleucine <-> 3-methyl-2-oxopentanoate + L-glutamate | cytosol | 2.6.1.42 | Streptococcus_downei_MFe28__.RAST.CDS.1752 | -
2-oxoisovalerate dehydrogenase (acylating; 3-methyl-2-oxopentanoate) | 3-methyl-2-oxopentanoate + CoA + NAD+ -> 2-methylbutanoyl-CoA(4-) + CO2 + NADH | cytosol | 1.2.1.25 | - | -
(S)-2-methylbutanoyl-CoA:oxygen 2,3-oxidoreductase | 2 2-methylbutanoyl-CoA(4-) + O2 -> 2 2-methylcrotonoyl-CoA(4-) + 2 H2O | cytosol | 1.3.8.1 | Streptococcus_downei_MFe28__.RAST.CDS.290 | -
Leucine Transaminase | 2-Oxoglutarate + L-leucine <-> 4-methyl-2-oxopentanoate + L-glutamate | cytosol | 2.6.1.42, 2.6.1.6, 2.6.1.67 | Streptococcus_downei_MFe28__.RAST.CDS.1752 | -
2-oxoisovalerate dehydrogenase (acylating; 4-methyl-2-oxopentaoate) | 4-methyl-2-oxopentanoate + CoA + NAD+ <-> CO2 + Isovaleryl-CoA + NADH | cytosol | 1.2.1.25 | - | -
Dihydroxy-acid dehydratase (2,3-dihydroxy-3-methylpentanoate) | (R)-2,3-Dihydroxy-3-methylpentanoate -> 3-methyl-2-oxopentanoate + H2O | cytosol | 4.2.1.9 | Streptococcus_downei_MFe28__.RAST.CDS.1813 | -
3-isopropylmalate dehydrogenase (EC 1.1.1.85) | 3-Carboxy-2-hydroxy-4-methylpentanoate + NAD+ <-> 3-Carboxy-4-methyl-2-oxopentanoate + H+ + NADH | cytosol | 1.1.1.85 | Streptococcus_downei_MFe28__.RAST.CDS.1630 | -
3-isopropylmalate dehydratase | 3-Carboxy-2-hydroxy-4-methylpentanoate <-> 2-Isopropylmaleate + H2O | cytosol | 4.2.1.33 | Streptococcus_downei_MFe28__.RAST.CDS.1627 or (Streptococcus_downei_MFe28__.RAST.CDS.1473 or Streptococcus_downei_MFe28__.RAST.CDS.1628 or Streptococcus_downei_MFe28__.RAST.CDS.1472) or (Streptococcus_downei_MFe28__.RAST.CDS.1627 and (Streptococcus_downei_MFe28__.RAST.CDS.1472 or Streptococcus_downei_MFe28__.RAST.CDS.1473 or Streptococcus_downei_MFe28__.RAST.CDS.1628)) | -
2-isopropylmalate hydratase | 2-Isopropylmaleate + H2O <-> 3-Carboxy-3-hydroxy-4-methylpentanoate | cytosol | 4.2.1.33 | Streptococcus_downei_MFe28__.RAST.CDS.1627 or (Streptococcus_downei_MFe28__.RAST.CDS.1472 or Streptococcus_downei_MFe28__.RAST.CDS.1628 or Streptococcus_downei_MFe28__.RAST.CDS.1473) or ((Streptococcus_downei_MFe28__.RAST.CDS.1628 or Streptococcus_downei_MFe28__.RAST.CDS.1473 or Streptococcus_downei_MFe28__.RAST.CDS.1472) and Streptococcus_downei_MFe28__.RAST.CDS.1627) | -
ketol-acid reductoisomerase (2,3-dihydroxy-3-methylbutanoate) | (R)-2,3-Dihydroxy-3-methylbutanoate + NADP+ <-> (S)-2-Acetolactate + H+ + NADPH | cytosol | 1.1.1.86 | Streptococcus_downei_MFe28__.RAST.CDS.585 | -
2-Acetolactate pyruvate-lyase (carboxylating) | (S)-2-Acetolactate + Thiamine diphosphate <-> Hydroxy ethyl Thiamin diphosphate + Pyruvate | cytosol | 2.2.1.6 | (Streptococcus_downei_MFe28__.RAST.CDS.584 and Streptococcus_downei_MFe28__.RAST.CDS.583) or Streptococcus_downei_MFe28__.RAST.CDS.1691 | -
(S)-2-Aceto-2-hydroxybutanoate pyruvate-lyase (carboxylating) | 2-Oxobutanoate + Hydroxy ethyl Thiamin diphosphate <-> (S)-2-Aceto-2-hydroxybutanoate + Thiamine diphosphate | cytosol | 2.2.1.6 | Streptococcus_downei_MFe28__.RAST.CDS.584 and Streptococcus_downei_MFe28__.RAST.CDS.583 | -
pyruvatethiamin diphosphate acetaldehydetransferase | H+ + Pyruvate + Thiamine diphosphate -> CO2 + Hydroxy ethyl Thiamin diphosphate | cytosol | 2.2.1.6 | (Streptococcus_downei_MFe28__.RAST.CDS.584 and Streptococcus_downei_MFe28__.RAST.CDS.583) or Streptococcus_downei_MFe28__.RAST.CDS.1691 | -
(S)-2-Acetolactate isomerase | (S)-2-Acetolactate <-> 2-Oxo-3-hydroxyisovalerate | cytosol | 5.4.99.3, 1.1.1.86 | Streptococcus_downei_MFe28__.RAST.CDS.585 | -
ketol-acid reductoisomerase (2,3-dihydroxy-3-methylbutanoate) | (R)-2,3-Dihydroxy-3-methylbutanoate + NADP+ <-> 2-Oxo-3-hydroxyisovalerate + H+ + NADPH | cytosol | 1.1.1.86 | Streptococcus_downei_MFe28__.RAST.CDS.585 | -